model_modified (SysBioChalmers/EnzymeConstrained_humanModels): Exchange/demand reactions
Organism: Homo sapiens
735 reactions and 6 genes.

1. Serpin Peptidase Inhibitor, Clade A (Alpha-1 Antiproteinase, Antitrypsin), Member 1 Protein Assembly (r1094)
   26 alanine + 7 arginine + 19 asparagine + 24 aspartate + 1672 ATP + 3 cysteine + 32 glutamate + 18 glutamine + 24 glycine + 1672 H2O + 13 histidine + 20 isoleucine + 51 leucine + 34 lysine + 10 methionine + 27 phenylalanine + 19 proline + 25 serine + 30 threonine + 3 tryptophan + 6 tyrosine + 27 valine → 1254 ADP + 418 AMP + antitrypsin + 1254 Pi + 418 PPi  (cytosol)
   Genes: SERPINA1
   Evidence: PMID 10049700, 10574970, 11389679, 11557028, 11564694, 12824232, 12930836, 14574404, 16288981, 911815

2. NADH Dehydrogenase (Ubiquinone) 1, AlphaBeta Subcomplex, 1 Protein Assembly (r1096)
   11 alanine + 9 arginine + asparagine + 8 aspartate + 496 ATP + 2 cysteine + 5 glutamate + 7 glutamine + 6 glycine + 496 H2O + histidine + 4 isoleucine + 20 leucine + 4 lysine + 5 methionine + 3 phenylalanine + 9 proline + 8 serine + 6 threonine + 4 tyrosine + 11 valine → 372 ADP + 124 AMP + apo-[ACP] + 372 Pi + 124 PPi  (cytosol)
   Genes: NDUFAB1
   Evidence: PMID 10049700, 10574970, 11389679, 11557028, 11564694, 12824232, 12930836, 14574404, 16288981, 911815

3. Acp Protein Assembly (r1097)
   3 alanine + arginine + asparagine + 13 aspartate + 348 ATP + cysteine + 9 glutamate + 3 glutamine + 3 glycine + 348 H2O + histidine + 8 isoleucine + 10 leucine + 7 lysine + 5 methionine + 3 phenylalanine + 5 proline + 3 serine + threonine + 4 tyrosine + 6 valine → 261 ADP + 87 AMP + mitoApo-[ACP] + 261 Pi + 87 PPi  (mitochondria)
   Genes: NDUFAB1
   Evidence: PMID 10049700, 10574970, 11389679, 11557028, 11564694, 12824232, 12930836, 14574404, 16288981, 911815

4. Adf Protein Assembly (r1293), EC 3.1.1.13
   8 alanine + 3 asparagine + 7 aspartate + 420 ATP + 5 cysteine + 10 glutamate + 5 glutamine + 5 glycine + 420 H2O + histidine + 4 isoleucine + 6 leucine + 12 lysine + 3 methionine + 9 phenylalanine + 3 proline + 7 serine + 4 threonine + tryptophan + tyrosine + 11 valine → 315 ADP + 105 AMP + 315 Pi + 105 PPi + thioredoxin  (cytosol)
   Genes: TXN
   Evidence: PMID 14702039, 15164053, 16097034, 1874447, 1998498, 2176490, 2785919, 3170595

5. Mtrx Protein Assembly (r1294), EC 3.1.1.13
   11 alanine + 9 arginine + 4 asparagine + 12 aspartate + 664 ATP + 3 cysteine + 6 glutamate + 10 glutamine + 10 glycine + 664 H2O + 3 histidine + 9 isoleucine + 15 leucine + 11 lysine + 4 methionine + 6 phenylalanine + 12 proline + 8 serine + 12 threonine + 2 tryptophan + 2 tyrosine + 17 valine → 498 ADP + 166 AMP + 498 Pi + 166 PPi + thioredoxin  (cytosol)
   Genes: TXN2
   Evidence: PMID 10591208, 12032145, 12080052, 15461802, 15489334, 16195549

6. Glycogenin Protein Assembly (r1402)
   22 alanine + 12 arginine + 12 asparagine + 26 aspartate + 1400 ATP + 6 cysteine + 15 glutamate + 14 glutamine + 18 glycine + 1400 H2O + 9 histidine + 12 isoleucine + 39 leucine + 18 lysine + 8 methionine + 20 phenylalanine + 15 proline + 31 serine + 25 threonine + 7 tryptophan + 13 tyrosine + 28 valine → 1050 ADP + 350 AMP + glycogenin + 1050 Pi + 350 PPi  (cytosol)
   Genes: GYG1
   Evidence: PMID 10395894, 10721716, 15489334, 8602861, 8661012

7. Alkaline Ceramidase 1 (Acer1) Or Alkaline Ceramidase 3 (Acer3) (ACER12r)
   H2O + dihydroceramide pool → sphinganine + R Total  (endoplasmic reticulum)
   Genes: ACER3

8. Alkaline Ceramidase 2 (Acer2) Or Alkaline Ceramidase 3 (Acer3) (ACER21g)
   ceramide pool + H2O → sphingosine + R Total  (Golgi apparatus)
   Genes: ACER3

Boundary reactions, extracellular, both ways: benzo[a]pyrene; naphthalene; aflatoxin B1; trichloroethene; bromobenzene; 7,12-dimethylbenz[a]anthracene; 4-(n-nitrosomethylamino)-1-(3-pyridyl)-1-butanone; 1-nitronaphthalene; 1,1-dichloroethylene; 1,2-dibromoethane; chylomicron; propanoate; butyrate; valeric acid; hexanoic acid; heptylic acid; octanoic acid; nonanoic acid; decanoic acid; undecylic acid; NEFA blood pool in; glucose; linoleate; linolenate; phytanic acid; histidine; isoleucine; leucine; lysine; methionine; phenylalanine; threonine; tryptophan; valine; H2O; O2; VLDL; chylomicron remnant; VLDL remnant; LDL remnant; CO2; alanine; asparagine; glutamine; tyrosine; cysteine; arginine; glycine; proline; serine; aspartate; glutamate; Pi; NH3; sulfate; urate; Fe2+; Na+; HCO3-; H+; zinc; K+; Ca2+; choline; ethanolamine; glycerol; acetate; ornithine; 4-aminobutyrate; dopamine; noradrenaline; 5-hydroxy-L-tryptophan; adrenaline; Fe3+; D-aspartate; D-alanine; ethanol; 5-formyl-THF; PNP; 1-methylnicotinamide; thiamin-P; thiamin-PPP; heme; biotin; biocytin; heparan sulfate proteoglycan; keratan sulfate I; keratan sulfate I, degradation product 1; keratan sulfate II (core 2-linked); keratan sulfate II (core 4-linked); chondroitin sulfate A (GalNAc4S-GlcA) proteoglycan; chondroitin sulfate B - dermatan sulfate (IdoA2S-GalNAc4S) proteoglycan; chondroitin sulfate C (GalNAc6S-GlcA) proteoglycan; chondroitin sulfate D (GlcNAc6S-GlcA2S) proteoglycan; chondroitin sulfate E (GalNAc4,6diS-GlcA) proteoglycan; hyaluronate; de-Fuc form of PA6; PA6; n2m2nmasn; estradiol-17beta 3-glucuronide; acetoacetate; pyruvate; (R)-3-hydroxybutanoate; L-lactate; D-lactate; mannose; fructose; galactose; nicotinate; riboflavin; pantothenate; folate; iodide; chloride; alpha-tocopherol; alpha-tocotrienol; gamma-tocopherol; gamma-tocotrienol; ITP; dITP; ascorbate; thiamin; hydrogen-cyanide; homoserine; oxalate; lipoic acid; glucosamine; selenate; 2-acetyl-1-alkyl-sn-glycero-3-phosphocholine; citrulline; D-xylose; glycophosphatidylinositol-(GPI)-anchored-protein-precursor; 10-formyl-THF; 10-formyl-THF-glu(5); 10-formyl-THF-glu(6); 10-formyl-THF-glu(7); 2-hydroxybutyrate; L-dopa; cGMP; 5alpha-dihydrotestosterone-glucuronide; pentaglutamyl-folate(DHF); 5-methyl-THF; pentaglutamyl-folate(THF); hexaglutamyl-folate(DHF); hexaglutamyl-folate(THF); heptaglutamyl-folate(DHF); heptaglutamyl-folate(THF); acetone; acetylcholine; adenine.

Boundary reactions, extracellular, both ways: adenosine; ADP; etiocholan-3alpha-ol-17-one 3-glucuronide; 1-alkyl-2-lysoglycerol-3-phosphocholine; AKG; beta-alanine; AMP; androsterone-glucuronide; 20alpha-hydroxy-4-pregnen-3-one; aquacob(III)alamin; L-arabinose; bilirubin-bisglucuronoside; bilirubin-monoglucuronoside; cAMP; cys-gly; glycocholate; taurocholate; glycochenodeoxycholate; taurochenodeoxycholate; cholesterol; citrate; CMP; L-carnitine; cortisol; cytidine; deoxycytidine; deoxyadenosine; deoxyguanosine; dehydroascorbic acid; dehydroepiandrosterone sulfate; dihydrofolate; digalactosylceramidesulfate; deoxyinosine; deoxyuridine; 16-glucuronide-estriol; estrone 3-sulfate; formate; 6-deoxy-L-galactose; globoside; (5-L-glutamyl)-L-amino acid; GDP; GMP; GQ1b; guanosine; GSSG; GSH; GTP; H2O2; IDP; IMP; inositol; inosine; cystine; leukotriene C4; LTD4; maltose; maltotriose; methanol; O2-; hydroxide; progesterone; D-proline; prostaglandin E1; prostaglandin E2; prostaglandin F2alpha; pyridoxamine; retinoate; sphingosine-1-phosphate; serotonin; sucrose; D-tagatose; taurine; THF; thymidine; thyroxine; trehalose; triiodothyronine; testosterone glucuronide; UDP; UMP; urea; uridine; UTP; 16-hydroxyhexadecanoic acid; galactosylglycerol; maltodecaose; XTP; etiocholanolone; ADP-glucose; ADP-mannose; D-ribulose; 4-nitrophenyl-phosphate; 5-L-gamma-glutamyl; D-glucitol; spermine dialdehyde; coproporphyrin III; spermine; adrenic acid; eicosanoate; arachidonate; ATP; DPA; DHA; 1,2-diacylglycerol-LD-TAG pool; (4Z,7Z,10Z,13Z,16Z)-DPA; dihomo-gamma-linolenate; omega-3-arachidonic acid; elaidate; glycogenin G4G7; Glycogen, Structure 4 (Glycogenin-1,6-{2[1,4-Glc], [1,4-Glc]}); palmitate; palmitolate; cerotic acid; histamine; margaric acid; lignocerate; (6Z,9Z)-octadecadienoic acid; gamma-linolenate; 2-lysolecithin pool; nervonic acid; stearate; oleate; PC-LD pool; PE-LD pool; PG-CL pool; PS-LD pool; pentadecylic acid; R Total; R Total 2 Position; R Total 3 Position; stearidonic acid; TAG-VLDL pool; (6Z,9Z,12Z,15Z,18Z,21Z)-THA; (9Z,12Z,15Z,18Z,21Z)-TPA; (6Z,9Z,12Z,15Z,18Z)-TPA; (9Z,12Z,15Z,18Z)-TTA; EPA; myristic acid; cis-vaccenic acid; cholesterol-ester pool; cholest-5-ene-3beta,7alpha,24(S)-triol; 4-aminobutanal; CTP; dGMP; dGTP; glycerone; DHAP; dTMP; dTTP; FAD.

Boundary reactions, extracellular, both ways: glucose-1-phosphate; gamma-glutamyl-beta-cyanoalanine; uroporphyrinogen I; coproporphyrinogen I; gamma-glutamyl-3-aminopropiononitrile; GM2; GM1; PRPP; UDP-glucose; CDP; dTDP; L-3-cyanoalanine; antichymotrypsin; antitrypsin; apoA1; haptoglobin; chitobiose; sulfochenodeoxycholate; glutathionyl-leukotriene C4; S-glutathionyl-2-4-dinitrobenzene; S-glutathionyl-ethacrynic acid; ursodeoxycholate; sulfotaurolithocholate; reverse triiodthyronine; spermine monoaldehyde; spermidine monoaldehyde 2; spermidine dialdehyde; spermidine monoaldehyde 1; maltononaose; 2,3-cyclic-UMP; 3-UMP; ceramide pool; alloxan; hepoxilin A3; cis-erucic acid; behenic acid; trans-4-hydroxy-L-proline; carnosine; FMN; kynurenine; 3-hydroxy-L-kynurenine; O-acetylcarnitine; O-propanoylcarnitine; (6Z,9Z)-octadecadienoylcarnitine; octadecenoylcarnitine(5); stearoylcarnitine; L-palmitoylcarnitine; palmitoleoyl-carnitine; 12(S)-HPETE; 5(S)-HPETE; O-Arachidonoyl Ethanolamine; 13(S)-HPODE; 15(S)-HETrE; C12:0-Ethanolamide, Didecanoyl Ethanolamide; Dihomo-Gamma-Linolenoyl Ethanolamide; Docosahexaenoyl Ethanolamide; Docosatetraenoyl Ethanolamide (22:4, Delta 7, 10, 13, 16); Heptadecanoyl Thanolamide (C17:0); Hexadecenoyl Ethanolamide, C16:1-Ethanolamide (Delta 9); homogentisate; Linoleoyl Ethanolamide; Oleoyl Ethanolamide; 2-Linoleoylglycerophosphocholine; 2-Oleoylglycerophosphocholine; 2-Stearoylglycerophosphocholine; 1-Arachidonoyl-Glycero-3-Phosphocholine; 1-Docosahexaenoylglycerophosphocholine; 1-Eicosadienoylglycerophosphocholine (Delta 11,14); 1-Eicosatrienoylglycerophosphocholine (Delta 11, 14, 17); 1-Heptadecanoylglycerophosphocholine; 1-Linoleoylglycerophosphocholine (Delta 9,12); 1-Myristoylglycerophosphocholine; 1-Pentadecanoylglycerophosphocholine, Sn1-Lpc (15:0); 1-Octadeca-Trienoylglycerophosphocholine, Sn1-Lpc (18:3, Delta 9, 12, 15); 1-Octadeca-Trienoylglycerophosphocholine, Sn1-Lpc (18:3, Delta 6, 9, 12); 1-Nonadecanoylglycerophosphocholine, Sn1-Lpc (19:0); 1-Eicosenoylglycerophosphocholine (Delta 11) ,Sn1-Lpc (20:1); 1-Dihomo-Linolenoylglycerophosphocholine (20:3, Delta 8, 11, 14), Lysopc A C20:3; 1-Eicosatetraenoylglycerophosphocholine (Delta 8, 11, 14, 17), Sn1-Lpc (20:4); 1-Eicosapentenoylglycerophosphocholine (Delta 5, 8, 11, 14, 17), Sn1-Lpc (20:5); 1-Docosatetraenoylglycerophosphocholine (Delta 7, 10, 13, 16), Sn1-Lpc (22:4); 1-Docosapentenoylglycerophosphocholine (Delta 7, 10, 13, 16, 19), Sn1-Lpc (22:5)-W3; 1-Docosapentenoylglycerophosphocholine (Delta 4, 7, 10, 13, 16), Sn1-Lpc (22:5)-W6; 1-Docosahexenoylglycerophosphocholine (Delta 4, 7, 10, 13, 16, 19), Sn1-Lpc (22:6); 1-Lignocericylglycerophosphocholine (24:0), Lysopc A C24; 1-Oleoylglycerophosphocholine (Delta 9); 1-Palmitoylglycerophosphocholine; 1-Palmitoleoylglycerophosphocholine (Delta 9); 1-Stearoylglycerophosphocholine; L-hydroxylysine; 1-Didecanoylglycerophosphoethanolamine (C12:0 Pe); 1-Tridecanoylglycerophosphoethanolamine (C13:0 Pe); 1-Myristoylglycerophosphoethanolamine (C14:0 Pe); 1-Pentadecanoylglycerophosphoethanolamine (C15:0 Pe); 1-Hexadecenoylglycerophosphoethanolamine (C16:1 Pe, Delta 9); 1-Heptadecanoylglycerophosphoethanolamine (C17:0 Pe); 1-Eicosatrienoylglycerophosphoethanolamine (Delta 11, 14, 17), Lpe (20:3); 1-Docosatetraenoyglycerophosphoethanolamine (22:4, Delta 7, 10, 13, 16); 1-Docosahexenoylglyceroethanolamine (Delta 4, 7, 10, 13, 16, 19), Lpe (22:6); 2-Linoleoylglycerophosphoethanolamine; 1-Arachidonoyl-Sn-Glycero-3-Phosphoethanolamine; 1-Dihomo-Linolenoylglycerophosphoethanolamine (20:3, Delta 8, 11, 14); 1-Linoleoylglycerophosphoethanolamine (Delta 9,12); Pentadecanoyl Thanolamide (C15:0); 1-Oleoylglycerophosphoethanolamine (Delta 9); 1-Palmitoylglycerophosphoethanolamine; 1-Stearoylglycerophosphoethanolamine; Palmitoylethanolamide; Sm (D18:0/24:1), Sphingomyelin; Sm (D18:1/14:0), Sphingomyelin; Sm (D18:1/15:0), Sphingomyelin; Sm (D18:1/16:0), Sphingomyelin; Sm (D18:1/16:1), Sphingomyelin; Sm (D18:1/17:0), Sphingomyelin; Sm (D18:1/18:0), Sphingomyelin; Sm (D18:1/18:1), Sphingomyelin; Sm (D18:1/20:0), Sphingomyelin; Sm (D18:1/20:1), Sphingomyelin; Sm (D18:1/21:0), Sphingomyelin; Sm (D18:1/22:0), Sphingomyelin; Sm (D18:1/22:1), Sphingomyelin; Sm (D18:1/23:0), Sphingomyelin; Sm (D18:0/24:0), Sphingomyelin; Sm (D18:0/25:0), Sphingomyelin; Stearoyl Ethanolamide; C14:0-Ethanolamide, Tetradecanoyl Ethanolamide; Tridecanoyl Thanolamide (C13:0); 1-Vaccenoyl-Cholesterol, Cholesterol-Ester (18:1, Delta 11); 1-Linoleoyl-Cholesterol, Cholesterol-Ester (18:2, Delta 9, 12); 1-Gamma-Linolenoyl-Cholesterol, Cholesterol-Ester (18:3, Delta 6, 9, 12); Cholesteryl Arachidonate, Cholesterol-Ester (20:4, Delta 5,8,11,14); 1-Timnodnoyl-Cholesterol, Cholesterol-Ester (20:5, Delta 5,8,11,14,17); Cholesteryl Docosahexanoate, Cholesterol-Ester (22:6, Delta 4,7,10,13,16,19); allantoin; cis-gondoic acid; lauric acid; (9E)-tetradecenoic acid; hippurate; retinal; SM pool; N-acetylgalactosamine; N-acetylneuraminate; phosphatidate-LD-TAG pool; 3alpha,7alpha,12alpha-trihydroxy-5beta-cholestanate; 2-oxobutyrate; PPi; NH4+; putrescine; spermidine; phenylpyruvate.

Boundary reactions, extracellular, both ways: tyramine; 2-hydroxyphenylacetate; 4-androstene-3,17-dione; 5alpha-androstane-3,17-dione; 2-hydroxyestradiol-17beta; 2-methoxyestradiol-17beta; 5alpha-pregnane-3,20-dione; (18R)-HEPE; 5(S)-HEPE; 5,15-DiHETE; 15-deoxy-prostaglandin J2; 11-dehydro-thromboxane B2; N8-acetylspermidine; N-methylhistamine; 1,3-diaminopropane; sphingosine; hexadecenoylcarnitine(9); 5-hydroxytryptophol; 5,10-methylene-THF; aminoacetone; quinonoid dihydrobiopterin; selenomethionine; N1-acetylspermidine; calcitriol; cocaine; Dopamine-4-O-Glucuronide; Dopamine-3-O-Glucuronide; 5-S-glutathionyl-dopamine; GD3; glucosylceramide pool; GM3; CMP-N-acetylneuraminate; GD2; GD1a; 12-Dehydrocholic acid; 12-Oxodeoxycholic acid; 12oxo-3alpha,7alpha-Dihydroxy-5beta-cholan-24-oic acid; 3-Dehydrochenodeoxychollyc acid; 7oxo-3alpha-hydroxy-5beta-cholan-24-oic acid; 3-Dehydrocholic acid; 3oxo-7alpha,12alpha-Dihydroxy-5beta-cholan-24-oic acid; 3-dehydro-Deoxycholate; 3-dehydro-Lithocholate; 7-Dehydrochenodeoxycholic acid; 7oxo-3alpha-hydroxy-5beta-cholan-24-oic acid; 7-Dehydrocholic acid; 7-Oxodeoxycholic acid; 7oxo-3alpha,12alpha-Dihydroxy-5beta-cholan-24-oic acid; Cholic acid 3-sulfate; Coprostanol; Deoxycholic acid 3-sulfate; Glycocholic acid 3-sulfate; Glycochenodeoxycholic acid 3-sulfate; Glycodeoxycholic acid 3-sulfate; Glycoursodeoxycholic acid 3-sulfate; Hyocholic acid; gamma-Muricholate; Isochenodeoxycholic acid; 3beta,7alpha-Dihydroxy-5beta-cholanic acid; Isochenodeoxycholic acid; 3beta,7alpha,12alpha-Trihydroxy-5beta-cholanic acid; Lithocholic acid 3-sulfate; Taurocholic acid 3-sulfate; Taurochenodeoxycholic acid 3-sulfate; Taurodeoxycholic acid 3-sulfate; Taurohyocholic acid; N-(3alpha,6alpha,7alpha-Trihydroxy-5beta-cholan-24-oyl)taurine; Tauroursodeoxycholic acid 3-sulfate; Ursocholic acid; 3alpha,7beta,12alpha-Trihydroxy-5beta-cholan-24-oic acid; 3alpha,7beta,12alpha-Trihydroxy-5beta-cholanic acid; 7beta-Hydroxyisocholic acid; 7-Epicholic acid; Ursodeoxycholic acid 3-sulfate; 2-hydroxy-atorvastatin-acid / ortho-hydroxy-atorvastatin acid; 2-hydroxy-atorvastatin-lactone / ortho-hydroxy-atorvastatin lactone; 3'-alpha,5'beta-dihydroxy-pravastatin / 3'-alpha5'beta6'beta-trihydroxy pravastatin; 3'-S-hydroxy-pravastatin; 3-alpha-iso-pravastatin; 4-hydroxy-atorvastatin-acid / para-hydroxy-atorvastatin acid; 4-hydroxy-atorvastatin-lactone / para-hydroxy-atorvastatin lactone; 6-epipravastatin; acetaminophen/paracetamol; atorvastatin-acid; atorvastatin-lactone; fluvastatin; ibuprofen-R; pitavastatin; pravastatin; rosuvastatin; simvastatin lactone form; sulphate-conjugate-acetaminophen; TAG-chylomicron pool; 1,2-diacylglycerol-chylomicron pool; fatty acid-chylomicron pool; 1-acylglycerol-chylomicron pool; 1-acylglycerol-VLDL pool; (10Z)-heptadecenoic acid; (11Z,14Z)-eicosadienoic acid; (11Z,14Z,17Z)-eicosatrienoic acid; (13Z)-eicosenoic acid; (13Z)-octadecenoic acid; (13Z,16Z)-docosadienoic acid; (7Z)-octadecenoic acid; (7Z)-tetradecenoic acid; 10,13,16,19-docosatetraenoic acid; 10,13,16-docosatriynoic acid; 12,15,18,21-tetracosatetraenoic acid; 13,16,19-docosatrienoic acid; 7-palmitoleic acid; 8,11-eicosadienoic acid; 9-eicosenoic acid; 9-heptadecylenic acid; cis-cetoleic acid; henicosanoic acid; mead acid; nonadecylic acid; physeteric acid; tricosanoic acid; tridecylic acid; ximenic acid; carbonate; maltoheptaose; maltohexaose; maltopentaose; maltotetraose; guanidine; metformin; fatty acid-LD-PE pool.

Boundary reactions, lysosome, both ways: cholesterol-ester pool.

Boundary reactions, lysosome, closed by default: [protein]-L-asparagine; Protein-Linked Serine Or Threonine Residue (O-Glycosylation Site); [protein]-L-serine; GD3.

Boundary reactions, cytosol, closed by default: alpha-tocotrienol; spermine; gamma-tocopherol; citrulline; taurine; 5(S)-HPETE; cystine; anthranilate; folate; nicotinamide; pantothenate; ascorbate; K+; PE-LD pool; AKG; formate; 1D-myo-inositol-1,3,4,5-tetrakisphosphate; 1D-myo-inositol-1,3,4-trisphosphate; D-myo-inositol-1,4,5-trisphosphate; 1D-myo-inositol-1,4-bisphosphate; PC-LD pool; N-acetylmethionine; fatty acid-retinol pool; glycolithocholate; ursodeoxycholate; sulfoglycolithocholate; sulfotaurolithocholate; sulfochenodeoxycholate; Tyr-194 Of Apo-Glycogenin Protein (Primer For Glycogen Synthesis); alpha-tocopherol; biotin; (4Z,7Z,10Z,13Z,16Z,19Z)-docosahexaenoyl-CoA; choline; cholate; CoA; DHA; glycochenodeoxycholate; 13-Docosenoyl Coenzyme A; FAD; glycocholate; glycogenin G4G7; palmitate; linoleate; linoleoyl-CoA; linolenoyl-CoA; gamma-linolenoyl-CoA; NAD+; NADP+; oleoyl-CoA; palmitoyl-CoA; pyridoxamine; pyridoxal; pyridoxine; retinol; stearoyl-CoA; taurocholate; taurochenodeoxycholate; THF; thiamin-PP; thiamin-PPP; EPA; (5Z,8Z,11Z,14Z,17Z)-eicosapentaenoyl-CoA; vitamin D3; 3alpha,7alpha-dihydroxy-5beta-cholestanate; 3alpha,7alpha,12alpha-trihydroxy-5beta-cholestanate; 5beta-cholestane-3alpha,7alpha,26-triol; 7alpha-hydroxycholest-4-en-3-one; 3alpha,12alpha-dihydroxy-5beta-cholanate; 3,4-dihydroxyphenylacetaldehyde; nitrite; creatine-phosphate; Na+; 12-Dehydrocholic acid; 12-Oxodeoxycholic acid; 12oxo-3alpha,7alpha-Dihydroxy-5beta-cholan-24-oic acid; 3-Dehydrochenodeoxychollyc acid; 7oxo-3alpha-hydroxy-5beta-cholan-24-oic acid; 3-Dehydrocholic acid; 3oxo-7alpha,12alpha-Dihydroxy-5beta-cholan-24-oic acid; 3-dehydro-Deoxycholate; 3-dehydro-Lithocholate; 7-Dehydrochenodeoxycholic acid; 7oxo-3alpha-hydroxy-5beta-cholan-24-oic acid; 7-Dehydrocholic acid; 7-Oxodeoxycholic acid; 7oxo-3alpha,12alpha-Dihydroxy-5beta-cholan-24-oic acid; Cholic acid 3-sulfate; Coprostanol; Deoxycholic acid 3-sulfate; Glycocholic acid 3-sulfate; Glycochenodeoxycholic acid 3-sulfate; Glycodeoxycholic acid 3-sulfate; Glycoursodeoxycholic acid 3-sulfate; Hyocholic acid; gamma-Muricholate; Isochenodeoxycholic acid; 3beta,7alpha-Dihydroxy-5beta-cholanic acid; Isochenodeoxycholic acid; 3beta,7alpha,12alpha-Trihydroxy-5beta-cholanic acid; Lithocholic acid 3-sulfate; Taurocholic acid 3-sulfate; Taurochenodeoxycholic acid 3-sulfate; Taurodeoxycholic acid 3-sulfate; Taurohyocholic acid; N-(3alpha,6alpha,7alpha-Trihydroxy-5beta-cholan-24-oyl)taurine; Tauroursodeoxycholic acid 3-sulfate; Ursocholic acid; 3alpha,7beta,12alpha-Trihydroxy-5beta-cholan-24-oic acid; 3alpha,7beta,12alpha-Trihydroxy-5beta-cholanic acid; 7beta-Hydroxyisocholic acid; 7-Epicholic acid; Ursodeoxycholic acid 3-sulfate; histidine; isoleucine; leucine; lysine; methionine; phenylalanine; threonine; tryptophan; valine; alanine; arginine; asparagine; aspartate; cysteine; glutamine; glutamate; proline; serine; tyrosine; glycine; 5-S-glutathionyl-L-dopa; 4-S-Glutathionyl-5,6-Dihydroxyindoline; 5-S-glutathionyl-dopamine; dopaminochrome; 4-aminobutyrate; dopamine; serotonin; adrenaline; acetylcholine; histamine; 4-hydroxy-2-quinolinecarboxylic acid; noradrenaline; tyramine; kynurenine.

Boundary reactions, mitochondria, closed by default: dATP; dCTP; dGTP; dTTP; trans-4-hydroxy-L-proline; cob(II)alamin; cob(I)alamin; biotin.

Boundary reactions, nucleus, closed by default: dATP; dCTP; dGTP; dTTP; ITP; biotin.

Boundary reactions, endoplasmic reticulum, closed by default: dem2emgacpail_prot heparan sulfate; dgpi_prot heparan sulfate; ethanolamine-phosphate; gpi_sig; m3gacpail_prot heparan sulfate; mem2emgacpail_prot heparan sulfate; glycophosphatidylinositol-(GPI)-anchored-protein-precursor; PE-LD pool; palmitoyl-CoA; [protein]-L-serine.

Boundary reactions, Golgi apparatus, closed by default: T-antigen; GD3.

Boundary reactions, peroxisome, closed by default: Na+.

Genes: SERPINA1, NDUFAB1, TXN, TXN2, GYG1, ACER3